AGORA 1.03 Aerococcus viridans ATCC 11563: genome-scale metabolic model of Aerococcus viridans ATCC 11563
AGORA reconstructs the metabolism of human gut microbes semi-automatically (Magnusdottir et al. 2017, PMID 27893703).

The model has 1211 reactions, 1064 metabolites and 667 genes. Metabolites by compartment: cytosol 930, extracellular space 134.

Subsystems (reactions, genes):
- Glycerophospholipid metabolism: 165, 22
- Transport, extracellular: 146, 104
- Exchange/demand reaction: 143, 112
- Fatty acid synthesis: 124, 6
- Nucleotide interconversion: 73, 39
- Cell wall biosynthesis: 48, 22
- Glycolysis/gluconeogenesis: 30, 37
- Folate metabolism: 29, 25
- Pyrimidine synthesis: 24, 16
- Methionine and cysteine metabolism: 21, 18
- Valine, leucine, and isoleucine metabolism: 20, 12
- Arginine and proline metabolism: 18, 19
- Peptide metabolism: 18, 3
- Pentose phosphate pathway: 18, 19
- Pyruvate metabolism: 15, 19
- Glycine, serine, alanine, and threonine metabolism: 15, 18
- Vitamin B2 metabolism: 13, 12
- Histidine metabolism: 13, 13
- NAD metabolism: 13, 9
- CoA synthesis: 11, 9
- Purine synthesis: 11, 21
- Starch and sucrose metabolism: 11, 8
- Terpenoid backbone biosynthesis: 11, 2
- Phenylalanine metabolism: 11, 13
- Fatty acid oxidation: 10, 7
- Galactose metabolism: 9, 12
- Tryptophan metabolism: 9, 10
- Aminosugar metabolism: 9, 11
- Alanine and aspartate metabolism: 9, 10
- Thiamine metabolism: 9, 8
- Lysine metabolism: 8, 6
- Propanoate metabolism: 8, 8
- Vitamin B6 metabolism: 8, 10
- Pyrimidine catabolism: 8, 4
- Fructose and mannose metabolism: 8, 9
- Pentose and glucuronate interconversions: 7, 9
- Vitamin B12 metabolism: 7, 1
- Citric acid cycle: 7, 4
- Urea cycle: 6, 6
- Squalene and cholesterol synthesis: 6, 7
- Tyrosine metabolism: 5, 8
- Purine catabolism: 5, 9
- Reactions with no subsystem: 5, 14
- Ubiquinone and other terpenoid-quinone biosynthesis: 5, 0
- Butanoate metabolism: 4, 3
- Nucleotide salvage pathway: 4, 3
- Glutathione metabolism: 4, 5
- Cholesterol metabolism: 4, 2
- Inositol phosphate metabolism: 4, 2
- beta-Alanine metabolism: 3, 2
- Methane metabolism: 3, 2
- Glutamate metabolism: 3, 3
- Glyoxylate and dicarboxylate metabolism: 3, 3
- Miscellaneous: 3, 2
- Unassigned: 3, 3
- ROS detoxification: 3, 4
- Biotin metabolism: 2, 6
- Nucleotide sugar metabolism: 2, 2
- Lipopolysaccharide biosynthesis: 2, 2
- Sulfur metabolism: 2, 4
- Aminobenzoate degradation: 1, 1
- Ascorbate and aldarate metabolism: 1, 1
- tRNA Charging: 1, 1
- Tetrahydrobiopterin metabolism: 1, 1
- Nitrogen metabolism: 1, 1
- Oxidative phosphorylation: 1, 1
- Plant polysaccharide degradation: 1, 1
- Vitamin A metabolism: 1, 2
- Lipoate metabolism: 1, 3
- Others: 1, 1
- Heme synthesis: 1, 1
- CoA catabolism: 1, 1
- Bile acid synthesis: 1, 2

Biomass reaction biomass124: 0.0079397 10-Formyltetrahydrofolate + 0.0079397 2-Demethylmenaquinone 8 + 0.0079397 5-Methyltetrahydrofolate + 0.0079397 acyl carrier protein + 0.0018061 Peptidoglycan polymer (n subunits) + 0.0079397 Adenosylcobalamin + 0.0018061 Anteisoheptadecanoyllipoteichoic acid (n=24), linked, unsubstituted + 0.0018061 Anteisoheptadecanoyllipoteichoic acid (n=24), linked, N-acetyl-D-glucosamine + 0.0018061 Anteisoheptadecanoyllipoteichoic acid (n=24), linked, D-alanine substituted + 0.0018061 Anteisoheptadecanoyllipoteichoic acid (n=24), linked, glucose substituted + 0.26756 L-alanine + 0.0079397 S-Adenosyl-L-methionine + 0.1934 L-argininium(1+) + 0.14833 L-asparagine + 0.14833 L-aspartate(1-) + 41.2914 ATP + 0.0079397 calcium(2+) + 0.0079397 Chloride + 0.0085871 cardiolipin (tetraoctadecanoyl, n-C18:0) + 0.0085871 cardiolipin (14-methyl-hexadecanoyl, anteiso-C17) + 0.0085871 cardiolipin (15-methyl-hexadecanoyl, iso-C17) + 0.0079397 Coenzyme A + 0.0079397 Co2+ + 0.026124 CTP + 0.0079397 Cu2+ + 0.056954 L-cysteine + 0.016273 dATP + 0.010604 dCTP + 0.010604 dGTP + DNA replication + 0.016273 dTTP + 0.0079397 Flavin adenine dinucleotide oxidized + 0.0079397 Fe2+ + 0.0079397 Fe3+ + 0.26101 L-glutamine + 0.26101 L-glutamate(1-) + 0.40933 Glycine + 0.0018061 glycerol teichoic acid (n=45), linked, unsubstituted + 0.0018061 glycerol teichoic acid (n=45), linked, D-ala substituted + 0.0018061 glycerol teichoic acid (n=45), linked, glucose substituted + 0.0079397 Reduced glutathione + 0.042403 GTP + 41.257 proton + 0.081948 L-histidine + 0.0018061 Isoheptadecanoyllipoteichoic acid (n=24), linked, unsubstituted + 0.0018061 Isoheptadecanoyllipoteichoic acid (n=24), linked, N-acetyl-D-glucosamine + 0.0018061 Isoheptadecanoyllipoteichoic acid (n=24), linked, D-alanine substituted + 0.0018061 Isoheptadecanoyllipoteichoic acid (n=24), linked, glucose substituted + 0.27043 L-isoleucine + 0.0079397 potassium + 0.34746 L-leucine + 0.3237 L-lysinium(1+) + 0.1135 L-methionine + 0.0079397 magnesium + 0.0079397 Mn2+ + 0.0079397 Menaquinone 8 + 0.0079397 Nicotinamide adenine dinucleotide + 0.0079397 Nicotinamide adenine dinucleotide phosphate + 0.0085871 phosphatidylethanolamine (dioctadecanoyl, n-C18:0) + 0.0085871 Phosphatidylethanolamine (14-methyl-hexadecanoyl, anteiso-C17) + 0.0085871 Phosphatidylethanolamine (15-methyl-hexadecanoyl, iso-C17) + 0.0085871 Phosphatidylglycerol (dioctadecanoyl, n-C18:0) + 0.0085871 Phosphatidylglycerol (14-methyl-hexadecanoyl, anteiso-C17) + 0.0085871 Phosphatidylglycerol (15-methyl-hexadecanoyl, iso-C17) + 0.17619 L-phenylalanine + 0.0079397 Protoheme + 0.16103 L-proline + Protein biosynthesis + 0.0079397 Putrescine + 0.0079397 Pyridoxal 5-phosphate + 0.0079397 Ubiquinone-8 + 0.0079397 Riboflavin + RNA transcription + 0.21675 L-serine + 0.0079397 Siroheme + 0.0079397 sulfate + 0.0079397 Spermidine + 0.0018061 Stearoyllipoteichoic acid (n=24), linked, unsubstituted + 0.0018061 Stearoyllipoteichoic acid (n=24), linked, N-acetyl-D-glucosamine + 0.0018061 Stearoyllipoteichoic acid (n=24), linked, D-alanine substituted + 0.0018061 Stearoyllipoteichoic acid (n=24), linked, glucose substituted + 0.0018061 minor teichoic acid (acetylgalactosamine glucose phosphate, n=30) + 0.0079397 5,6,7,8-Tetrahydrofolate + 0.0079397 Thiamine diphosphate + 0.18684 L-threonine + 0.054496 L-tryptophan + 0.11104 L-tyrosine + 0.0018061 Undecaprenyl diphosphate + 0.028225 UTP + 0.30772 L-valine + 0.0079397 Zinc => 0.0072242 Peptidoglycan polymer (n-1 subunits) + 41.257 ADP + 0.0079397 apoprotein + Produced biomass + 0.0079397 Cobinamide + 0.0079397 5,6-Dimethylbenzimidazole + 45.354 Water + 41.2491 hydrogenphosphate + 0.1849 Diphosphate